AGORA2 Staphylococcus aureus subsp aureus ECT R 2: Tryptophan metabolism
Organism: Staphylococcus aureus subsp aureus ECT R 2
9 reactions and 14 genes.

1. Acetyl Coenzyme A C-Acetyltransferase (ACACT1r), EC 2.3.1.9
   2 Acetyl-CoA <=> Acetoacetyl-CoA + Coenzyme A  (cytosol)
   Genes: (ECTR2_RS01660 or ECTR2_RS02790 or ECTR2_RS01015) or (ECTR2_RS02790 or ECTR2_RS01660)

2. anthranilate synthase (ANS), EC 4.1.3.27
   chorismate + L-glutamine => anthranilate + L-glutamate + proton + Pyruvate  (cytosol)
   Genes: 889933.4.1202_1.peg or 889933.4.1203_2.peg

3. anthranilate phosphoribosyltransferase (ANPRT), EC 2.4.2.18
   anthranilate + 5-Phospho-alpha-D-ribose 1-diphosphate => Diphosphate + N-(5-Phospho-D-ribosyl)anthranilate  (cytosol)
   Genes: 889933.4.1204_5.peg

4. phosphoribosylanthranilate isomerase (PRAI), EC 5.3.1.24
   N-(5-Phospho-D-ribosyl)anthranilate <=> 1-(2-Carboxyphenylamino)-1-deoxy-D-ribulose 5-phosphate  (cytosol)
   Genes: 889933.4.1206_6.peg

5. indole-3-glycerol-phosphate synthase (IGPS), EC 4.1.1.48
   1-(2-Carboxyphenylamino)-1-deoxy-D-ribulose 5-phosphate + proton => C-(3-Indolyl)-glycerol 3-phosphate + Carbon dioxide + Water  (cytosol)
   Genes: 889933.4.1205_9.peg

6. tryptophan synthase (indoleglycerol phosphate) (TRPS1), EC 4.2.1.20
   C-(3-Indolyl)-glycerol 3-phosphate + L-serine => Glyceraldehyde 3-phosphate + Water + L-tryptophan  (cytosol)
   Genes: 889933.4.1207_11.peg or 889933.4.1208_10.peg

7. (1S,2R)-1-C-(indol-3-yl)glycerol 3-phosphate (TRPS3r), EC 4.2.1.20
   C-(3-Indolyl)-glycerol 3-phosphate <=> Glyceraldehyde 3-phosphate + Indole  (cytosol)
   Genes: ECTR2_RS06510 and ECTR2_RS06515

8. tryptophan synthase (indole) (TRPS2), EC 4.2.1.122, 4.2.1.20
   Indole + L-serine => Water + L-tryptophan  (cytosol)
   Genes: ECTR2_RS06510 and ECTR2_RS06515

9. anthranilate synthase 2 (ANS2), EC 4.1.3.27
   chorismate + Ammonium => anthranilate + Water + proton + Pyruvate  (cytosol)
   Genes: ECTR2_RS06490 and ECTR2_RS06485